A KEGG organism pathway
Organism: Wolbachia endosymbiont of Ostrinia furnacalis (Prokaryotes > Bacteria > Alphaproteobacteria > Wolbachia)
Projected from a reference pathway through KEGG orthologs, so not all of it need apply to this organism.

Reaction sequence 1
1) Pyruvate + Thiamin diphosphate => 2-(alpha-Hydroxyethyl)thiamine diphosphate. Pyruvate + Thiamin diphosphate <=> 2-(alpha-Hydroxyethyl)thiamine diphosphate + CO2 (R00014, EC 1.2.4.1). Catalysed by pyruvate dehydrogenase E1 component subunit alpha: pdhA (M1L25_000505); pyruvate dehydrogenase E1 component subunit beta: M1L25_000699.
2) 2-(alpha-Hydroxyethyl)thiamine diphosphate + Enzyme N6-(lipoyl)lysine <=> [Dihydrolipoyllysine-residue acetyltransferase] S-acetyldihydrolipoyllysine + Thiamin diphosphate (R03270, EC 1.2.4.1). Catalysed by pyruvate dehydrogenase E1 component subunit alpha: pdhA; pyruvate dehydrogenase E1 component subunit beta: M1L25_000699.
3) [Dihydrolipoyllysine-residue acetyltransferase] S-acetyldihydrolipoyllysine <=> Acetyl-CoA + Enzyme N6-(dihydrolipoyl)lysine. Acetyl-CoA + Enzyme N6-(dihydrolipoyl)lysine <=> CoA + [Dihydrolipoyllysine-residue acetyltransferase] S-acetyldihydrolipoyllysine (R02569, EC 2.3.1.12). Catalysed by pyruvate dehydrogenase E2 component (dihydrolipoyllysine-residue acetyltransferase): M1L25_001111.
* Alternative to steps 1-3: Pyruvate => Acetyl-CoA. Pyruvate + CoA + NAD+ <=> Acetyl-CoA + CO2 + NADH + H+ (R00209, EC 1.2.1.104). Catalysed by pyruvate dehydrogenase E1 component subunit alpha: pdhA; pyruvate dehydrogenase E1 component subunit beta: M1L25_000699; dihydrolipoyl dehydrogenase: lpdA (M1L25_000229), lpdA (M1L25_000508); pyruvate dehydrogenase E2 component (dihydrolipoyllysine-residue acetyltransferase): M1L25_001111.
4) Enzyme N6-(dihydrolipoyl)lysine <=> Enzyme N6-(lipoyl)lysine. Enzyme N6-(dihydrolipoyl)lysine + NAD+ <=> Enzyme N6-(lipoyl)lysine + NADH + H+ (R07618, EC 1.8.1.4). Catalysed by dihydrolipoyl dehydrogenase: lpdA.

Reaction sequence 2 (genes listed for only part of it)
1) Oxaloacetate => Phosphoenolpyruvate. Reaction R00431 or R00726 or R00341. No gene is listed for this step.
2) Phosphoenolpyruvate <=> 2-Phospho-D-glycerate. 2-Phospho-D-glycerate <=> Phosphoenolpyruvate + H2O (R00658, EC 4.2.1.11). Catalysed by enolase 1/2/3: eno (M1L25_000573).
3) 2-Phospho-D-glycerate <=> 3-Phospho-D-glycerate (R01518, EC 5.4.2.12). Catalysed by 2,3-bisphosphoglycerate-independent phosphoglycerate mutase: gpmI (M1L25_000967).
4) 3-Phospho-D-glycerate <=> 3-Phospho-D-glyceroyl phosphate. ATP + 3-Phospho-D-glycerate <=> ADP + 3-Phospho-D-glyceroyl phosphate (R01512, EC 2.7.2.3). Catalysed by phosphoglycerate kinase: M1L25_000007.
5) 3-Phospho-D-glyceroyl phosphate <=> D-Glyceraldehyde 3-phosphate. D-Glyceraldehyde 3-phosphate + Orthophosphate + NAD+ <=> 3-Phospho-D-glyceroyl phosphate + NADH + H+ (R01061, EC 1.2.1.12). Catalysed by glyceraldehyde 3-phosphate dehydrogenase (phosphorylating): gap (M1L25_000626).
6) D-Glyceraldehyde 3-phosphate <=> Glycerone phosphate (R01015, EC 5.3.1.1). Catalysed by triosephosphate isomerase (TIM): M1L25_000988.
7) Glycerone phosphate + D-Glyceraldehyde 3-phosphate <=> D-Fructose 1,6-bisphosphate. D-Fructose 1,6-bisphosphate <=> Glycerone phosphate + D-Glyceraldehyde 3-phosphate (R01068, EC 4.1.2.13). Catalysed by fructose-bisphosphate aldolase, class I: M1L25_000258.
8) D-Fructose 1,6-bisphosphate => D-Fructose 6-phosphate. D-Fructose 1,6-bisphosphate + H2O <=> D-Fructose 6-phosphate + Orthophosphate (R00762, EC 3.1.3.11). Catalysed by fructose-1,6-bisphosphatase II: glpX (M1L25_000490).

Further reactions
* Pyruvate <=> Phosphoenolpyruvate. ATP + Pyruvate + Orthophosphate <=> AMP + Phosphoenolpyruvate + Diphosphate (R00206, EC 2.7.9.1). Catalysed by pyruvate, orthophosphate dikinase: ppdK (M1L25_000371).

Compounds on the reference map, across all species
Pyruvate; Acetyl-CoA; D-Glucose; Acetate; Oxaloacetate; Thiamin diphosphate; Phosphoenolpyruvate; Acetaldehyde; D-Fructose 6-phosphate; D-Glucose 1-phosphate; Glycerone phosphate; D-Glyceraldehyde 3-phosphate; (S)-Lactate; 3-Phospho-D-glycerate; beta-D-Glucose; 3-Phospho-D-glyceroyl phosphate; alpha-D-Glucose; D-Fructose 1,6-bisphosphate; Ethanol; 2-Phospho-D-glycerate; alpha-D-Glucose 6-phosphate; 2,3-Bisphospho-D-glycerate; beta-D-Glucose 6-phosphate; Salicin; 2-(alpha-Hydroxyethyl)thiamine diphosphate; Arbutin; Arbutin 6-phosphate; Salicin 6-phosphate; Enzyme N6-(lipoyl)lysine; Enzyme N6-(dihydrolipoyl)lysine; [Dihydrolipoyllysine-residue acetyltransferase] S-acetyldihydrolipoyllysine

Name of this pathway: Glycolysis / Gluconeogenesis - Wolbachia endosymbiont of Ostrinia furnacalis
KEGG pathway wex00010
Class: Metabolism > Carbohydrate metabolism

Glycolysis is the process of converting glucose into pyruvate and generating small amounts of ATP (energy) and NADH (reducing power). It is a central pathway that produces important precursor metabolites: six-carbon compounds of glucose-6P and fructose-6P and three-carbon compounds of glycerone-P, glyceraldehyde-3P, glycerate-3P, phosphoenolpyruvate, and pyruvate. Acetyl-CoA, another important precursor metabolite, is produced by oxidative decarboxylation of pyruvate. When the enzyme genes of this pathway are examined in completely sequenced genomes, the reaction steps of three-carbon compounds from glycerone-P to pyruvate form a conserved core module, which is found in almost all organisms and which sometimes contains operon structures in bacterial genomes. Gluconeogenesis is a synthesis pathway of glucose from noncarbohydrate precursors. It is essentially a reversal of glycolysis with minor variations of alternative paths.

Modules complete in this genome
* Pyruvate oxidation, pyruvate => acetyl-CoA (M00307)

Related pathways
* Citrate cycle (TCA cycle); Pentose phosphate pathway; Pyruvate metabolism; Propanoate metabolism; Carbon fixation in photosynthetic organisms
